One subsystem of curated_model_2017_09_19_14:51:44 (gulermalaria/iPfal17_curation), a genome-scale metabolic model of an organism or community that the file does not name: 82 reactions and 16 genes.
The model file names no subsystems; reactions are grouped by the subsystem or pathway that their identifiers have in BiGG, VMH, KEGG or MetaCyc, so a group may be only a fragment of its pathway.

reaction | equation | compartment | EC | gene rule | PMID
4 aminobutyrate reversible transport in via proton symport | 4_Aminobutanoate [extracellular] + H [extracellular] <=> 4_Aminobutanoate [cytoplasm] + H [cytoplasm] | several | - | - | -
Acetaldehyde reversible transport | Acetaldehyde [extracellular] <=> Acetaldehyde [cytoplasm] | several | - | - | -
Acetate reversible transport via proton symport | Acetate [extracellular] + H [extracellular] <=> Acetate [cytoplasm] + H [cytoplasm] | several | - | - | -
Choline uniport | Choline [extracellular] <=> Choline [cytoplasm] | several | - | PFL0620c | -
Citrate reversible transport via symport | Citrate [extracellular] + H [extracellular] <=> Citrate [cytoplasm] + H [cytoplasm] | several | - | - | -
CO2 transporter via diffusion | CO2 [extracellular] <=> CO2 [cytoplasm] | several | - | - | -
D LACt2 | H [extracellular] + D_Lactate [extracellular] <=> H [cytoplasm] + D_Lactate [cytoplasm] | several | - | - | -
Iron  II  transport | Fe2 [extracellular] => Fe2 [cytoplasm] | several | - | PFF0450c | -
Formate transport via diffusion | Formate [extracellular] <=> Formate [cytoplasm] | several | - | - | -
D glucosamine 6 phosphate reversible uniport | D Glucosamine 6 phosphate [extracellular] <=> D Glucosamine 6 phosphate [cytoplasm] | several | - | - | -
Glucosamine transport (uniport) | D_Glucosamine [extracellular] <=> D_Glucosamine [cytoplasm] | several | - | - | -
Glycocholate transport via bicarbonate countertransport | lycocholate [extracellular] + Bicarbonate [cytoplasm] <=> lycocholate [cytoplasm] + Bicarbonate [extracellular] | several | - | - | -
Glycerol transport via channel | Glycerol [cytoplasm] <=> Glycerol [extracellular] | several | - | PF11_0338 | -
Hydrogen peroxide transport via diffusion | Hydrogen_peroxide [extracellular] <=> Hydrogen_peroxide [cytoplasm] | several | - | - | -
H2O transport via diffusion | H2O [extracellular] <=> H2O [cytoplasm] | several | - | PF11_0338 | -
Maltose transport (uniport) | Maltose [extracellular] <=> Maltose [cytoplasm] | several | - | - | -
Methylglyoxal transport (cytosol to extracellular) | Methylglyoxal [cytoplasm] => Methylglyoxal [extracellular] | several | - | - | -
Ammonia reversible transport | Ammonium [extracellular] <=> Ammonium [cytoplasm] | several | - | PF11_0338 | -
NO transport (diffusion) | Nitric_oxide [extracellular] <=> Nitric_oxide [cytoplasm] | several | - | - | -
O2 transport  diffusion | O2 [extracellular] <=> O2 [cytoplasm] | several | - | - | -
Octanoate transport via diffusion | octanoate n C80 [extracellular] <=> octanoate n C80 [cytoplasm] | several | - | - | -
Putrescine transport in via proton symport, reversible | H [extracellular] + Putrescine [extracellular] => H [cytoplasm] + Putrescine [cytoplasm] | several | - | - | -
SBT Dt | D_Sorbitol [extracellular] <=> D_Sorbitol [cytoplasm] | several | - | - | -
Sulfate transport via bicarbonate countertransport | 2 Bicarbonate [cytoplasm] + Sulfate [extracellular] => 2 Bicarbonate [extracellular] + Sulfate [cytoplasm] | several | - | - | -
Sulfate irreversible uniport | Sulfate [extracellular] => Sulfate [cytoplasm] | several | - | - | -
Spermidine transport | H [extracellular] + Spermidine [extracellular] => H [cytoplasm] + Spermidine [cytoplasm] | several | - | - | -
Succinate transport via proton symport | H [extracellular] + Succinate [extracellular] <=> H [cytoplasm] + Succinate [cytoplasm] | several | - | - | -
Urea transport via facilitate diffusion | Urea [extracellular] <=> Urea [cytoplasm] | several | - | - | -
L alanine reversible transport via proton symport | L_Alanine [extracellular] + H [extracellular] <=> L_Alanine [cytoplasm] + H [cytoplasm] | several | - | PFF1430c or PFL0420w or PFL1515c or PFB0435c or PFE0775c or PF11_0334 | -
L-alanine/glutamine reversible exchange | L_Alanine [extracellular] + L_Glutamine [cytoplasm] <=> L_Alanine [cytoplasm] + L_Glutamine [extracellular] | several | - | PFF1430c or PFL0420w or PFL1515c or PFB0435c or PFE0775c or PF11_0334 | -
L-alanine/glycine reversible exchange | L_Alanine [extracellular] + Glycine [cytoplasm] <=> L_Alanine [cytoplasm] + Glycine [extracellular] | several | - | PFF1430c or PFL0420w or PFL1515c or PFB0435c or PFE0775c or PF11_0334 | -
Glycine reversible transport via proton symport | Glycine [extracellular] + H [extracellular] <=> Glycine [cytoplasm] + H [cytoplasm] | several | - | PFF1430c or PFL0420w or PFL1515c or PFB0435c or PFE0775c or PF11_0334 | -
L-Serine/Glycine reversible exchange | Glycine [cytoplasm] + L_Serine [extracellular] <=> Glycine [extracellular] + L_Serine [cytoplasm] | several | - | PFF1430c or PFL0420w or PFL1515c or PFB0435c or PFE0775c or PF11_0334 | -
L-threonine/glycine reversible exchange | Glycine [cytoplasm] + L_Threonine [extracellular] <=> Glycine [extracellular] + L_Threonine [cytoplasm] | several | - | PFF1430c or PFL0420w or PFL1515c or PFB0435c or PFE0775c or PF11_0334 | -
L-threonine/glycine reversible exchange | L_Glutamine [cytoplasm] + L_Threonine [extracellular] <=> L_Glutamine [extracellular] + L_Threonine [cytoplasm] | several | - | PFF1430c or PFL0420w or PFL1515c or PFB0435c or PFE0775c or PF11_0334 | -
L-cysteine/L-glutamine reversible exchanger | L_Cysteine [extracellular] + L_Glutamine [cytoplasm] <=> L_Cysteine [cytoplasm] + L_Glutamine [extracellular] | several | - | PFF1430c or PFL0420w or PFL1515c or PFB0435c or PFE0775c or PF11_0334 | -
L cysteine reversible transport via proton symport | L_Cysteine [extracellular] + H [extracellular] <=> L_Cysteine [cytoplasm] + H [cytoplasm] | several | - | PFF1430c or PFL0420w or PFL1515c or PFB0435c or PFE0775c or PF11_0334 | -
L glutamine reversible transport via proton symport | L_Glutamine [extracellular] + H [extracellular] <=> L_Glutamine [cytoplasm] + H [cytoplasm] | several | - | PFF1430c or PFL0420w or PFL1515c or PFB0435c or PFE0775c or PF11_0334 | -
L-Serine/Glutamine reversible exchange | L_Glutamine [cytoplasm] + L_Serine [extracellular] <=> L_Glutamine [extracellular] + L_Serine [cytoplasm] | several | - | PFF1430c or PFL0420w or PFL1515c or PFB0435c or PFE0775c or PF11_0334 | -
L-cystine/glycine exchanger (cystine in) | L-Cystine [extracellular] + L_Serine [cytoplasm] => L-Cystine [cytoplasm] + L_Serine [extracellular] | several | - | PFF1430c or PFL0420w or PFL1515c or PFB0435c or PFE0775c or PF11_0334 | -
S adenosyl L methionine transport in via proton symport | S Adenosyl L methionine [extracellular] + H [extracellular] => S Adenosyl L methionine [cytoplasm] + H [cytoplasm] | several | - | PFF1430c or PFL0420w or PFL1515c or PFB0435c or PFE0775c or PF11_0334 | -
L arganine reversible transport via proton symport | L_Arginine [extracellular] + H [extracellular] <=> L_Arginine [cytoplasm] + H [cytoplasm] | several | - | PFF1430c or PFL0420w or PFL1515c or PFB0435c or PFE0775c or PF11_0334 | -
L-cystine/L-glutamate exchanger | L-Cystine [extracellular] + L_Glutamate [cytoplasm] => L-Cystine [cytoplasm] + L_Glutamate [extracellular] | several | - | PFF1430c or PFL0420w or PFL1515c or PFB0435c or PFE0775c or PF11_0334 | -
Methionine/Leucine exchange (Met in) | L_Leucine [cytoplasm] + L_Methionine [extracellular] => L_Leucine [extracellular] + L_Methionine [cytoplasm] | several | - | PFF1430c or PFL0420w or PFL1515c or PFB0435c or PFE0775c or PF11_0334 | -
L methionine reversible transport via proton symport | H [extracellular] + L_Methionine [extracellular] <=> H [cytoplasm] + L_Methionine [cytoplasm] | several | - | PFF1430c or PFL0420w or PFL1515c or PFB0435c or PFE0775c or PF11_0334 | -
L proline reversible transport via proton symport | H [extracellular] + L_Proline [extracellular] <=> H [cytoplasm] + L_Proline [cytoplasm] | several | - | PFF1430c or PFL0420w or PFL1515c or PFB0435c or PFE0775c or PF11_0334 | -
Adenosine facilated transport in cytosol | Adenosine [extracellular] <=> Adenosine [cytoplasm] | several | - | PFA0160c or MAL8P1_32 or PF13_0252 or PF14_0662 | -
CAMP transport (ATP-dependent) | ATP [cytoplasm] + cAMP [cytoplasm] + H2O [cytoplasm] => ADP [cytoplasm] + cAMP [extracellular] + H [cytoplasm] + Phosphate [cytoplasm] | several | - | PFA0160c or MAL8P1_32 or PF13_0252 or PF14_0662 | -
CGMP transport (ATP-dependent) | 3 5 Cyclic GMP [cytoplasm] + ATP [cytoplasm] + H2O [cytoplasm] => 3 5 Cyclic GMP [extracellular] + ADP [cytoplasm] + H [cytoplasm] + Phosphate [cytoplasm] | several | - | PFA0160c or MAL8P1_32 or PF13_0252 or PF14_0662 | -
Deoxyadenosine transport via diffusion | Deoxyadenosine [extracellular] <=> Deoxyadenosine [cytoplasm] | several | - | PFA0160c or MAL8P1_32 or PF13_0252 or PF14_0662 | -
Deoyguanosine transport via diffusion | Deoxyguanosine [extracellular] <=> Deoxyguanosine [cytoplasm] | several | - | PFA0160c or MAL8P1_32 or PF13_0252 or PF14_0662 | -
Deoxyinosine transport via diffusion | Deoxyinosine [extracellular] <=> Deoxyinosine [cytoplasm] | several | - | PFA0160c or MAL8P1_32 or PF13_0252 or PF14_0662 | -
Guanosine facilated transport in cytosol | Guanosine [extracellular] <=> Guanosine [cytoplasm] | several | - | PFA0160c or MAL8P1_32 or PF13_0252 or PF14_0662 | -
Guanine transport | Guanine [extracellular] <=> Guanine [cytoplasm] | several | - | PFA0160c or MAL8P1_32 or PF13_0252 or PF14_0662 | -
Hypoxanthine transport | Hypoxanthine [extracellular] <=> Hypoxanthine [cytoplasm] | several | - | PFA0160c or MAL8P1_32 or PF13_0252 or PF14_0662 | -
Inosine transport (diffusion) | Inosine [extracellular] <=> Inosine [cytoplasm] | several | - | PFA0160c or MAL8P1_32 or PF13_0252 or PF14_0662 | -
PAP reversible uniport | Adenosine 3 5 bisphosphate [extracellular] <=> Adenosine 3 5 bisphosphate [cytoplasm] | several | - | PFA0160c or MAL8P1_32 or PF13_0252 or PF14_0662 | -
Xanthine reversible transport | Xanthine [extracellular] <=> Xanthine [cytoplasm] | several | - | PFA0160c or MAL8P1_32 or PF13_0252 or PF14_0662 | -
NACUP | Nicotinate [extracellular] => Nicotinate [cytoplasm] | several | - | - | -
Pantothenate reversible transport via proton symport | H [extracellular] + R_Pantothenate [extracellular] <=> H [cytoplasm] + R_Pantothenate [cytoplasm] | several | - | PF11_0059 | -
Pyridoxamine transport via diffusion | Pyridoxamine [extracellular] <=> Pyridoxamine [cytoplasm] | several | - | - | -
Pyridoxine transport via diffusion | Pyridoxine [extracellular] <=> Pyridoxine [cytoplasm] | several | - | - | -
Pyridoxal transport via diffusion | Pyridoxal [extracellular] <=> Pyridoxal [cytoplasm] | several | - | - | -
Thiamine transport in via proton  antiport | H [cytoplasm] + Thiamin [extracellular] <=> H [extracellular] + Thiamin [cytoplasm] | several | - | - | -
HDCAtr | Hexadecanoate n C160 [extracellular] <=> Hexadecanoate n C160 [cytoplasm] | several | - | - | -
Fatty acid transport via diffusion | hexacosanoate n C260 [extracellular] <=> hexacosanoate n C260 [cytoplasm] | several | - | - | -
INSTt2r | H [extracellular] + myo_Inositol [extracellular] <=> H [cytoplasm] + myo_Inositol [cytoplasm] | several | - | - | -
OCDCAtr | octadecanoate n C180 [extracellular] <=> octadecanoate n C180 [cytoplasm] | several | - | - | -
OCDCEAtr | octadecenoate n C181 [extracellular] <=> octadecenoate n C181 [cytoplasm] | several | - | - | -
Cholesterol efflux (ATP depedent) | ATP [cytoplasm] + holesterol [cytoplasm] + H2O [cytoplasm] <=> ADP [cytoplasm] + holesterol [extracellular] + H [cytoplasm] + Phosphate [cytoplasm] | several | - | - | -
Adenine transport via diffusion | Adenine [extracellular] <=> Adenine [cytoplasm] | several | - | PFA0160c or MAL8P1_32 or PF13_0252 or PF14_0662 | -
Oxidized glutathione irreversible uniport | Oxidized_glutathione [extracellular] => Oxidized_glutathione [cytoplasm] | several | - | - | -
PYRt2r | H [cytoplasm] + Pyruvate [cytoplasm] => H [extracellular] + Pyruvate [extracellular] | several | - | - | -
D-fructose transport in via uniport | D_Fructose [extracellular] <=> D_Fructose [cytoplasm] | several | - | PFB0210c | -
Mannose transport (uniport) | D_Mannose [extracellular] <=> D_Mannose [cytoplasm] | several | - | PFB0210c | -
Phosphate reversible transport via symport | Phosphate [extracellular] <=> Phosphate [cytoplasm] | several | - | MAL13P1_206 | -
Alpha ketoglutaratemalate transporter | 2_Oxoglutarate [cytoplasm] + L_Malate [extracellular] <=> 2_Oxoglutarate [extracellular] + L_Malate [cytoplasm] | several | - | - | -
2 oxoglutarate reversible transport via symport | 2_Oxoglutarate [extracellular] + H [extracellular] <=> 2_Oxoglutarate [cytoplasm] + H [cytoplasm] | several | - | - | -
Oxalate transport via bicarbonate countertransport | 2 Bicarbonate [cytoplasm] + xalate [extracellular] => 2 Bicarbonate [extracellular] + xalate [cytoplasm] | several | - | - | -
Sulfate transport via oxalate countertransport (2:1) | xalate [cytoplasm] + 2 Sulfate [extracellular] => xalate [extracellular] + 2 Sulfate [cytoplasm] | several | - | - | -
Arginine/Lysine exchanger (Arg in) | L_Arginine [extracellular] + L_Lysine [cytoplasm] => L_Arginine [cytoplasm] + L_Lysine [extracellular] | several | - | PFF1430c or PFL0420w or PFL1515c or PFB0435c or PFE0775c or PF11_0334 | -
L lysine reversible transport via proton symport | H [extracellular] + L_Lysine [extracellular] <=> H [cytoplasm] + L_Lysine [cytoplasm] | several | - | PFF1430c or PFL0420w or PFL1515c or PFB0435c or PFE0775c or PF11_0334 | -

Genes: PFL0620c, PFF0450c, PF11_0338, PFF1430c, PFL0420w, PFL1515c, PFB0435c, PFE0775c, PF11_0334, PFA0160c, MAL8P1_32, PF13_0252, PF14_0662, PF11_0059, PFB0210c, MAL13P1_206

Subsystem: Transport, extracellular